One subsystem of AGORA2 Chlorobium phaeobacteroides DSM 266, a genome-scale metabolic model of Chlorobium phaeobacteroides DSM 266, version 2.01: 10 reactions and 13 genes.

1. Hexosaminidase, EC 3.2.1.52
   N,N-diacetylchitobiose + H2O <=> 2 N-acetyl-D-glucosamine  (cytosol)
   Genes: CPHA266_RS13355 or CPHA266_RS12945

2. Glutamine-Fructose-6-Phosphate Transaminase, EC 2.6.1.16
   D-Fructose 6-phosphate + L-glutamine => D-Glucosamine 6-phosphate + L-glutamate  (cytosol)
   Genes: CPHA266_RS13875 or CPHA266_RS13500

3. UDP-N-Acetylglucosamine Diphosphorylase, EC 2.7.7.23
   N-Acetyl-D-glucosamine 1-phosphate + H+ + UTP => Diphosphate + UDP-N-acetyl-alpha-D-glucosamine(2-)  (cytosol)
   Genes: CPHA266_RS01945 and CPHA266_RS01945

4. UDP-N-acetylglucosamine 2-epimerase, EC 5.1.3.14
   UDP-N-acetyl-alpha-D-glucosamine(2-) <=> UDP-N-acetyl-D-mannosamine  (cytosol)
   Genes: CPHA266_RS13235

5. UDP-N-acetyl-D-glucosamine 2-epimerase (Hydrolysis), EC 3.2.1.183, 5.1.3.14, 5.1.3.7
   H2O + UDP-N-acetyl-alpha-D-glucosamine(2-) <=> N-acetyl-D-mannosamine + H+ + UDP  (cytosol)
   Genes: CPHA266_RS13235

6. N-acetylneuraminate synthase, EC 2.5.1.56, 4.1.3.19
   N-acetyl-D-mannosamine + H2O + Phosphoenolpyruvate => N-acetylneuraminate + phosphate  (cytosol)
   Genes: CPHA266_RS06140

7. CMP Sialic Acid Synthase, EC 2.7.7.43
   N-acetylneuraminate + CTP => CMP-N-acetyl-beta-neuraminate(2-) + Diphosphate  (cytosol)
   Genes: CPHA266_RS07805

8. UDP-N-Acetylglucosamine 4-Epimerase, EC 5.1.3.7
   UDP-N-acetyl-alpha-D-glucosamine(2-) <=> UDP-N-acetyl-D-galactosamine(2-)  (cytosol)
   Genes: CPHA266_RS09010 or CPHA266_RS13550 or CPHA266_RS10355

9. UDP-N-acetylglucosamine acyltransferase, EC 2.3.1.129
   (R)-3-Hydroxytetradecanoyl-[acyl-carrier protein] + UDP-N-acetyl-alpha-D-glucosamine(2-) <=> acyl carrier protein + UDP-3-O-(3-hydroxytetradecanoyl)-N-acetylglucosamine  (cytosol)
   Genes: CPHA266_RS12295

10. UDP-N-acetylglucosamine 1-carboxyvinyltransferase (EC 2.5.1.7)
   Phosphoenolpyruvate + UDP-N-acetyl-alpha-D-glucosamine(2-) <=> phosphate + UDP-N-acetyl-3-O-(1-carboxyvinyl)-D-glucosamine  (cytosol)
   Genes: CPHA266_RS04195

Genes: CPHA266_RS06140, CPHA266_RS13355, CPHA266_RS12945, CPHA266_RS07805, CPHA266_RS13875, CPHA266_RS13500, CPHA266_RS13235, CPHA266_RS09010, CPHA266_RS13550, CPHA266_RS10355, CPHA266_RS12295, CPHA266_RS04195, CPHA266_RS01945

Subsystem: Aminosugar metabolism